AGORA2 Staphylococcus aureus M0029: Inositol phosphate metabolism
Organism: Staphylococcus aureus M0029
3 reactions and 1 gene.

reaction | equation | compartment | EC | gene rule | PMID
Myo-Inositol 1-Phosphatase | Water + 1D-myo-inositol 1-phosphate(2-) -> myo-inositol + hydrogenphosphate | cytosol | 3.1.3.25 | SWE_RS06935 | -
Myo-Inositol 3-Phosphatase | Water + 1D-myo-inositol 3-phosphate(2-) -> myo-inositol + hydrogenphosphate | cytosol | 3.1.3.25 | SWE_RS06935 | -
Myo-Inositol 4-Phosphatase | Water + 1D-myo-inositol 4-phosphate(2-) -> myo-inositol + hydrogenphosphate | cytosol | 3.1.3.25 | SWE_RS06935 | -